One subsystem of Model Exported from COBRA Toolbox (emilpaulitz/PCM), a genome-scale metabolic model of Arabidopsis thaliana: 3 reactions and 6 genes.

1. O-succinyl-L-homoserine succinate-lyase (adding cysteine), EC 2.5.1.48
   Cysteine + O-Succinyl-L-homoserine <-> Cystathionine + Succinate  (chloroplast)
   Note: Imported from aragem model, gpr from Uniprot

2. L-cystathionine L-homocysteine-lyase (deaminating; pyruvate-forming), EC 4.4.1.13
   H2O, water + Cystathionine -> Ammonia + Pyruvate + Homocysteine  (chloroplast)
   Genes: CBL

3. L-serine hydro-lyase (adding homocysteine; L-cystathionine-forming), EC 4.2.1.22
   Serine + Homocysteine <-> H2O, water + Cystathionine  (chloroplast)
   Genes: GRMZM2G569855_T02.CDS or GRMZM2G155323_T02.CDS or GRMZM2G082185_T01.CDS or GRMZM2G569855_T01.CDS or GRMZM2G155323_T01.CDS
   Note: Evidence and GPR from Uniprot or BRENDA

Subsystem: MetaCyc:homocysteine and cysteine interconversion